# Biosynthesis of amino acids - Xanthomonas citri subsp. citri 306
KEGG pathway xac01230
Organism: Xanthomonas citri subsp. citri 306 (Prokaryotes > Bacteria > other Gammaproteobacteria > Xanthomonas)
Derived from the reference map by orthology, which does not show that the pathway is active here.
Class: Pathway map

This map presents a modular architecture of the biosynthesis pathways of twenty amino acids, which may be viewed as consisting of the core part and its extensions. The core part is the KEGG module for conversion of three-carbon compounds from glyceraldehyde-3P to pyruvate, together with the pathways around serine and glycine. This KEGG module is the most conserved one in the KEGG MODULE database and is found in almost all the completely sequenced genomes. The extensions are the pathways containing the reaction modules RM001, RM033, RM032, and RM002 for biosynthesis of branched-chain amino acids (left) and basic amino acids (bottom), and the pathways for biosynthesis of histidine and aromatic amino acids (top right). It is interesting to note that the so-called essential amino acids that cannot be synthesized in human and other organisms generally appear in these extensions. Furthermore, the bottom extension of basic amino acids appears to be most divergent containing multiple pathways for lysine biosynthesis and multiple gene sets for arginine biosynthesis.

## Valine/isoleucine biosynthesis, pyruvate => valine / 2-oxobutanoate => isoleucine (module M00019, complete in this genome)
(1) Pyruvate => (S)-2-Acetolactate. (S)-2-Acetolactate + CO2 <=> 2 Pyruvate (R00226, EC 2.2.1.6). Catalysed by acetolactate synthase I/II/III large subunit: ilvG (XAC3452); acetolactate synthase II small subunit: ilvM (XAC3453).
(2) (S)-2-Acetolactate <=> 3-Hydroxy-3-methyl-2-oxobutanoic acid (R05071, EC 1.1.1.86). Catalysed by ketol-acid reductoisomerase: ilvC (XAC3451).
(3) 3-Hydroxy-3-methyl-2-oxobutanoic acid => (R)-2,3-Dihydroxy-3-methylbutanoate. (R)-2,3-Dihydroxy-3-methylbutanoate + NADP+ <=> 3-Hydroxy-3-methyl-2-oxobutanoic acid + NADPH + H+ (R04440, EC 1.1.1.86). Catalysed by ketol-acid reductoisomerase: ilvC.
Alternative to steps 2-3: (S)-2-Acetolactate => (R)-2,3-Dihydroxy-3-methylbutanoate. (R)-2,3-Dihydroxy-3-methylbutanoate + NADP+ <=> (S)-2-Acetolactate + NADPH + H+ (R04439, EC 1.1.1.86). Catalysed by ketol-acid reductoisomerase: ilvC.
(4) (R)-2,3-Dihydroxy-3-methylbutanoate => 3-Methyl-2-oxobutanoic acid. (R)-2,3-Dihydroxy-3-methylbutanoate <=> 3-Methyl-2-oxobutanoic acid + H2O (R04441, EC 4.2.1.9). Catalysed by dihydroxy-acid dehydratase: ilvD (XAC0345).
(5) 3-Methyl-2-oxobutanoic acid <=> L-Valine. L-Valine + 2-Oxoglutarate <=> 3-Methyl-2-oxobutanoic acid + L-Glutamate (R01214, EC 2.6.1.42). Catalysed by branched-chain amino acid aminotransferase: ilvE (XAC0927).
(6) New starting compound: 2-Oxobutanoate => (S)-2-Aceto-2-hydroxybutanoate. Pyruvate + 2-Oxobutanoate <=> (S)-2-Aceto-2-hydroxybutanoate + CO2 (R08648, EC 2.2.1.6). Catalysed by acetolactate synthase I/II/III large subunit: ilvG; acetolactate synthase II small subunit: ilvM.
(7) (S)-2-Aceto-2-hydroxybutanoate <=> (R)-3-Hydroxy-3-methyl-2-oxopentanoate (R05069, EC 1.1.1.86). Catalysed by ketol-acid reductoisomerase: ilvC.
(8) (R)-3-Hydroxy-3-methyl-2-oxopentanoate => (R)-2,3-Dihydroxy-3-methylpentanoate. (R)-2,3-Dihydroxy-3-methylpentanoate + NADP+ <=> (R)-3-Hydroxy-3-methyl-2-oxopentanoate + NADPH + H+ (R05068, EC 1.1.1.86). Catalysed by ketol-acid reductoisomerase: ilvC.
(9) (R)-2,3-Dihydroxy-3-methylpentanoate => (S)-3-Methyl-2-oxopentanoic acid. (R)-2,3-Dihydroxy-3-methylpentanoate <=> (S)-3-Methyl-2-oxopentanoic acid + H2O (R05070, EC 4.2.1.9). Catalysed by dihydroxy-acid dehydratase: ilvD.
(10) (S)-3-Methyl-2-oxopentanoic acid <=> L-Isoleucine. L-Isoleucine + 2-Oxoglutarate <=> (S)-3-Methyl-2-oxopentanoic acid + L-Glutamate (R02199, EC 2.6.1.42). Catalysed by branched-chain amino acid aminotransferase: ilvE.

## Lysine biosynthesis, succinyl-DAP pathway, aspartate => lysine (module M00016, complete in this genome)
(1) L-Aspartate => 4-Phospho-L-aspartate. ATP + L-Aspartate <=> ADP + 4-Phospho-L-aspartate (R00480, EC 2.7.2.4). Catalysed by bifunctional aspartokinase / homoserine dehydrogenase 1: metL (XAC1820); bifunctional diaminopimelate decarboxylase / aspartate kinase: lysA (XAC2911).
(2) 4-Phospho-L-aspartate => L-Aspartate 4-semialdehyde. L-Aspartate 4-semialdehyde + Orthophosphate + NADP+ <=> 4-Phospho-L-aspartate + NADPH + H+ (R02291, EC 1.2.1.11). Catalysed by aspartate-semialdehyde dehydrogenase: asd (XAC2723).
(3) L-Aspartate 4-semialdehyde => (2S,4S)-4-Hydroxy-2,3,4,5-tetrahydrodipicolinate. L-Aspartate 4-semialdehyde + Pyruvate <=> (2S,4S)-4-Hydroxy-2,3,4,5-tetrahydrodipicolinate + H2O (R10147, EC 4.3.3.7). Catalysed by 4-hydroxy-tetrahydrodipicolinate synthase: dapA (XAC1760).
(4) (2S,4S)-4-Hydroxy-2,3,4,5-tetrahydrodipicolinate => 2,3,4,5-Tetrahydrodipicolinate. 2,3,4,5-Tetrahydrodipicolinate + NAD+ + H2O <=> (2S,4S)-4-Hydroxy-2,3,4,5-tetrahydrodipicolinate + NADH + H+ (R04198, EC 1.17.1.8). Catalysed by 4-hydroxy-tetrahydrodipicolinate reductase: dapB (XAC1860). Alternatively: 2,3,4,5-Tetrahydrodipicolinate + NADP+ + H2O <=> (2S,4S)-4-Hydroxy-2,3,4,5-tetrahydrodipicolinate + NADPH + H+ (R04199, EC 1.17.1.8). Catalysed by 4-hydroxy-tetrahydrodipicolinate reductase: dapB.
(5) 2,3,4,5-Tetrahydrodipicolinate => N-Succinyl-2-L-amino-6-oxoheptanedioate. Succinyl-CoA + 2,3,4,5-Tetrahydrodipicolinate + H2O <=> CoA + N-Succinyl-2-L-amino-6-oxoheptanedioate (R04365, EC 2.3.1.117). Catalysed by 2,3,4,5-tetrahydropyridine-2,6-dicarboxylate N-succinyltransferase: dapD (XAC1430).
(6) N-Succinyl-2-L-amino-6-oxoheptanedioate => N-Succinyl-LL-2,6-diaminoheptanedioate. N-Succinyl-LL-2,6-diaminoheptanedioate + 2-Oxoglutarate <=> N-Succinyl-2-L-amino-6-oxoheptanedioate + L-Glutamate (R04475, EC 2.6.1.17). Catalysed by acetylornithine/N-succinyldiaminopimelate aminotransferase: argD (XAC3429).
(7) N-Succinyl-LL-2,6-diaminoheptanedioate => LL-2,6-Diaminoheptanedioate. N-Succinyl-LL-2,6-diaminoheptanedioate + H2O <=> Succinate + LL-2,6-Diaminoheptanedioate (R02734, EC 3.5.1.18). Catalysed by succinyl-diaminopimelate desuccinylase: dapE (XAC1432).
(8) LL-2,6-Diaminoheptanedioate <=> meso-2,6-Diaminoheptanedioate (R02735, EC 5.1.1.7). Catalysed by diaminopimelate epimerase: dapF (XAC0634).
(9) meso-2,6-Diaminoheptanedioate => L-Lysine. meso-2,6-Diaminoheptanedioate <=> L-Lysine + CO2 (R00451, EC 4.1.1.20). Catalysed by diaminopimelate decarboxylase: lysA (XAC3181); bifunctional diaminopimelate decarboxylase / aspartate kinase: lysA.

## Histidine biosynthesis, PRPP => histidine (module M00026, complete in this genome)
(1) 5-Phospho-alpha-D-ribose 1-diphosphate => 1-(5-Phospho-D-ribosyl)-ATP. 1-(5-Phospho-D-ribosyl)-ATP + Diphosphate <=> ATP + 5-Phospho-alpha-D-ribose 1-diphosphate (R01071, EC 2.4.2.17). Catalysed by ATP phosphoribosyltransferase: hisG (XAC1828).
(2) 1-(5-Phospho-D-ribosyl)-ATP => Phosphoribosyl-AMP. 1-(5-Phospho-D-ribosyl)-ATP + H2O <=> Phosphoribosyl-AMP + Diphosphate (R04035, EC 3.6.1.31). Catalysed by phosphoribosyl-AMP cyclohydrolase / phosphoribosyl-ATP pyrophosphohydrolase: hisI (XAC1835).
(3) Phosphoribosyl-AMP => 5-(5-Phospho-D-ribosylaminoformimino)-1-(5-phosphoribosyl)-imidazole-4-carboxamide. Phosphoribosyl-AMP + H2O <=> 5-(5-Phospho-D-ribosylaminoformimino)-1-(5-phosphoribosyl)-imidazole-4-carboxamide (R04037, EC 3.5.4.19). Catalysed by phosphoribosyl-AMP cyclohydrolase / phosphoribosyl-ATP pyrophosphohydrolase: hisI.
(4) 5-(5-Phospho-D-ribosylaminoformimino)-1-(5-phosphoribosyl)-imidazole-4-carboxamide <=> N-(5'-Phospho-D-1'-ribulosylformimino)-5-amino-1-(5''-phospho-D-ribosyl)-4-imidazolecarboxamide (R04640, EC 5.3.1.16). Catalysed by phosphoribosylformimino-5-aminoimidazole carboxamide ribotide isomerase: hisA (XAC1833).
(5) N-(5'-Phospho-D-1'-ribulosylformimino)-5-amino-1-(5''-phospho-D-ribosyl)-4-imidazolecarboxamide => D-erythro-1-(Imidazol-4-yl)glycerol 3-phosphate. N-(5'-Phospho-D-1'-ribulosylformimino)-5-amino-1-(5''-phospho-D-ribosyl)-4-imidazolecarboxamide + L-Glutamine <=> D-erythro-1-(Imidazol-4-yl)glycerol 3-phosphate + 1-(5'-Phosphoribosyl)-5-amino-4-imidazolecarboxamide + L-Glutamate (R04558, EC 4.3.2.10). Catalysed by imidazole glycerol-phosphate synthase subunit HisF: hisF (XAC1834); imidazole glycerol-phosphate synthase subunit HisH: hisH (XAC1832).
(6) D-erythro-1-(Imidazol-4-yl)glycerol 3-phosphate => 3-(Imidazol-4-yl)-2-oxopropyl phosphate. D-erythro-1-(Imidazol-4-yl)glycerol 3-phosphate <=> 3-(Imidazol-4-yl)-2-oxopropyl phosphate + H2O (R03457, EC 4.2.1.19). Catalysed by imidazoleglycerol-phosphate dehydratase / histidinol-phosphatase: hisB (XAC1831).
(7) 3-(Imidazol-4-yl)-2-oxopropyl phosphate => L-Histidinol phosphate. L-Histidinol phosphate + 2-Oxoglutarate <=> 3-(Imidazol-4-yl)-2-oxopropyl phosphate + L-Glutamate (R03243, EC 2.6.1.9). Catalysed by histidinol-phosphate aminotransferase: hisC (XAC1626), hisC (XAC1830), hisC (XAC3423).
(8) L-Histidinol phosphate => L-Histidinol. L-Histidinol phosphate + H2O <=> L-Histidinol + Orthophosphate (R03013, EC 3.1.3.15). Catalysed by imidazoleglycerol-phosphate dehydratase / histidinol-phosphatase: hisB.
(9) L-Histidinol => L-Histidinal. L-Histidinol + NAD+ <=> L-Histidinal + NADH + H+ (R03012, EC 1.1.1.23). Catalysed by histidinol dehydrogenase: hisD (XAC1829).
(10) L-Histidinal => L-Histidine. L-Histidinal + H2O + NAD+ <=> L-Histidine + NADH + H+ (R01163, EC 1.1.1.23). Catalysed by histidinol dehydrogenase: hisD.

## Arginine biosynthesis, glutamate => acetylcitrulline => arginine (module M00845, complete in this genome)
(1) L-Glutamate => N-Acetyl-L-glutamate. Acetyl-CoA + L-Glutamate <=> CoA + N-Acetyl-L-glutamate (R00259, EC 2.3.1.1). Catalysed by bifunctional N-acetylglutamate synthase/kinase: argB (XAC2348).
(2) N-Acetyl-L-glutamate => N-Acetyl-L-glutamate 5-phosphate. ATP + N-Acetyl-L-glutamate <=> ADP + N-Acetyl-L-glutamate 5-phosphate (R02649, EC 2.7.2.8). Catalysed by bifunctional N-acetylglutamate synthase/kinase: argB.
(3) N-Acetyl-L-glutamate 5-phosphate => N-Acetyl-L-glutamate 5-semialdehyde. N-Acetyl-L-glutamate 5-semialdehyde + Orthophosphate + NADP+ <=> N-Acetyl-L-glutamate 5-phosphate + NADPH + H+ (R03443, EC 1.2.1.38). Catalysed by N-acetyl-gamma-glutamyl-phosphate reductase: argC (XAC2346).
(4) N-Acetyl-L-glutamate 5-semialdehyde => N-Acetylornithine. N-Acetylornithine + 2-Oxoglutarate <=> N-Acetyl-L-glutamate 5-semialdehyde + L-Glutamate (R02283, EC 2.6.1.11). Catalysed by acetylornithine/N-succinyldiaminopimelate aminotransferase: argD.
(5) N-Acetylornithine + Carbamoyl phosphate => N-Acetyl-L-citrulline. Carbamoyl phosphate + N-Acetylornithine <=> Orthophosphate + N-Acetyl-L-citrulline (R07245, EC 2.1.3.9). Catalysed by N-acetylornithine carbamoyltransferase: argF (XAC2352).
(6) N-Acetyl-L-citrulline => L-Citrulline. N-Acetyl-L-citrulline + H2O <=> Acetate + L-Citrulline (R09107, EC 3.5.1.16). Catalysed by acetylornithine deacetylase: argE (XAC2349).
(7) L-Citrulline + L-Aspartate => N-(L-Arginino)succinate. ATP + L-Citrulline + L-Aspartate <=> AMP + Diphosphate + N-(L-Arginino)succinate (R01954, EC 6.3.4.5). Catalysed by argininosuccinate synthase: argG (XAC2351).
(8) N-(L-Arginino)succinate => L-Arginine + Fumarate. N-(L-Arginino)succinate <=> Fumarate + L-Arginine (R01086, EC 4.3.2.1). Catalysed by argininosuccinate lyase: argH (XAC2345).

## Shikimate pathway, phosphoenolpyruvate + erythrose-4P => chorismate (module M00022, complete in this genome)
(1) Phosphoenolpyruvate + D-Erythrose 4-phosphate => 2-Dehydro-3-deoxy-D-arabino-heptonate 7-phosphate. Phosphoenolpyruvate + D-Erythrose 4-phosphate + H2O <=> 2-Dehydro-3-deoxy-D-arabino-heptonate 7-phosphate + Orthophosphate (R01826, EC 2.5.1.54). Catalysed by 3-deoxy-7-phosphoheptulonate synthase: aroG (XAC0545), dhs1 (XAC1000).
(2) 2-Dehydro-3-deoxy-D-arabino-heptonate 7-phosphate => 3-Dehydroquinate. 2-Dehydro-3-deoxy-D-arabino-heptonate 7-phosphate <=> 3-Dehydroquinate + Orthophosphate (R03083, EC 4.2.3.4). Catalysed by 3-dehydroquinate synthase: aroB (XAC3011).
(3) 3-Dehydroquinate => 3-Dehydroshikimate. 3-Dehydroquinate <=> 3-Dehydroshikimate + H2O (R03084, EC 4.2.1.10). Catalysed by 3-dehydroquinate dehydratase I: aroD (XAC4201); 3-dehydroquinate dehydratase II: aroQ (XAC0533).
(4) 3-Dehydroshikimate => Shikimate. Shikimate + NADP+ <=> 3-Dehydroshikimate + NADPH + H+ (R02413, EC 1.1.1.25). Catalysed by shikimate dehydrogenase: aroE (XAC4034).
(5) Shikimate => Shikimate 3-phosphate. ATP + Shikimate <=> ADP + Shikimate 3-phosphate (R02412, EC 2.7.1.71). Catalysed by shikimate kinase: aroK (XAC3010).
(6) Shikimate 3-phosphate => 5-O-(1-Carboxyvinyl)-3-phosphoshikimate. Phosphoenolpyruvate + Shikimate 3-phosphate <=> Orthophosphate + 5-O-(1-Carboxyvinyl)-3-phosphoshikimate (R03460, EC 2.5.1.19). Catalysed by 3-phosphoshikimate 1-carboxyvinyltransferase: aroA (XAC1650).
(7) 5-O-(1-Carboxyvinyl)-3-phosphoshikimate => Chorismate. 5-O-(1-Carboxyvinyl)-3-phosphoshikimate <=> Chorismate + Orthophosphate (R01714, EC 4.2.3.5). Catalysed by chorismate synthase: aroC (XAC2725).

## Tryptophan biosynthesis, chorismate => tryptophan (module M00023, complete in this genome)
(1) Chorismate => Anthranilate. Chorismate + Ammonia <=> Anthranilate + Pyruvate + H2O (R00985, EC 4.1.3.27). Catalysed by anthranilate synthase component I: trpE (XAC0476); anthranilate synthase component II: trpG (XAC0478). Alternatively: Chorismate + L-Glutamine <=> Anthranilate + Pyruvate + L-Glutamate (R00986, EC 4.1.3.27). Catalysed by anthranilate synthase component I: trpE; anthranilate synthase component II: trpG.
(2) Anthranilate => N-(5-Phospho-D-ribosyl)anthranilate. N-(5-Phospho-D-ribosyl)anthranilate + Diphosphate <=> Anthranilate + 5-Phospho-alpha-D-ribose 1-diphosphate (R01073, EC 2.4.2.18). Catalysed by anthranilate phosphoribosyltransferase: trpD (XAC0480).
(3) N-(5-Phospho-D-ribosyl)anthranilate <=> 1-(2-Carboxyphenylamino)-1-deoxy-D-ribulose 5-phosphate (R03509, EC 5.3.1.24). Catalysed by phosphoribosylanthranilate isomerase: trpF (XAC2719).
(4) 1-(2-Carboxyphenylamino)-1-deoxy-D-ribulose 5-phosphate => Indoleglycerol phosphate. 1-(2-Carboxyphenylamino)-1-deoxy-D-ribulose 5-phosphate <=> Indoleglycerol phosphate + CO2 + H2O (R03508, EC 4.1.1.48). Catalysed by indole-3-glycerol phosphate synthase: trpC (XAC0481).
(5) Indoleglycerol phosphate => L-Tryptophan. L-Serine + Indoleglycerol phosphate <=> L-Tryptophan + D-Glyceraldehyde 3-phosphate + H2O (R02722, EC 4.2.1.20). Catalysed by tryptophan synthase alpha chain: trpA (XAC2716); tryptophan synthase beta chain: trpB (XAC2717).

## Glycolysis, core module involving three-carbon compounds (module M00002, complete in this genome)
(1) Glycerone phosphate <=> D-Glyceraldehyde 3-phosphate. D-Glyceraldehyde 3-phosphate <=> Glycerone phosphate (R01015, EC 5.3.1.1). Catalysed by triosephosphate isomerase (TIM): tpiA (XAC2707).
(2) D-Glyceraldehyde 3-phosphate <=> 3-Phospho-D-glyceroyl phosphate. D-Glyceraldehyde 3-phosphate + Orthophosphate + NAD+ <=> 3-Phospho-D-glyceroyl phosphate + NADH + H+ (R01061, EC 1.2.1.12). Catalysed by glyceraldehyde 3-phosphate dehydrogenase (phosphorylating): gapA (XAC3352).
(3) 3-Phospho-D-glyceroyl phosphate <=> 3-Phospho-D-glycerate. ATP + 3-Phospho-D-glycerate <=> ADP + 3-Phospho-D-glyceroyl phosphate (R01512, EC 2.7.2.3). Catalysed by phosphoglycerate kinase: pgk (XAC3347).
(4) 3-Phospho-D-glycerate <=> 2-Phospho-D-glycerate. 2-Phospho-D-glycerate <=> 3-Phospho-D-glycerate (R01518, EC 5.4.2.11). Catalysed by 2,3-bisphosphoglycerate-dependent phosphoglycerate mutase: gpm (XAC2874).
(5) 2-Phospho-D-glycerate <=> Phosphoenolpyruvate. 2-Phospho-D-glycerate <=> Phosphoenolpyruvate + H2O (R00658, EC 4.2.1.11). Catalysed by enolase 1/2/3: eno (XAC1719).
(6) Phosphoenolpyruvate => Pyruvate. ATP + Pyruvate <=> ADP + Phosphoenolpyruvate (R00200, EC 2.7.1.40). Catalysed by pyruvate kinase: pykA (XAC3345).

## Threonine biosynthesis, aspartate => homoserine => threonine (module M00018, complete in this genome)
(1) L-Aspartate => 4-Phospho-L-aspartate. Reaction R00480 (metL, lysA), as in step 1 of module M00016.
(2) 4-Phospho-L-aspartate => L-Aspartate 4-semialdehyde. Reaction R02291 (asd), as in step 2 of module M00016.
(3) L-Aspartate 4-semialdehyde => L-Homoserine. L-Homoserine + NAD+ <=> L-Aspartate 4-semialdehyde + NADH + H+ (R01773, EC 1.1.1.3). Catalysed by homoserine dehydrogenase: XAC3038; bifunctional aspartokinase / homoserine dehydrogenase 1: metL. Alternatively: L-Homoserine + NADP+ <=> L-Aspartate 4-semialdehyde + NADPH + H+ (R01775, EC 1.1.1.3). Catalysed by homoserine dehydrogenase: XAC3038; bifunctional aspartokinase / homoserine dehydrogenase 1: metL.
(4) L-Homoserine => O-Phospho-L-homoserine. ATP + L-Homoserine <=> ADP + O-Phospho-L-homoserine (R01771, EC 2.7.1.39). Catalysed by homoserine kinase: thrB (XAC1821).
(5) O-Phospho-L-homoserine => L-Threonine. O-Phospho-L-homoserine + H2O <=> L-Threonine + Orthophosphate (R01466, EC 4.2.3.1). Catalysed by threonine synthase: thrC (XAC1823).

## Pentose phosphate pathway, non-oxidative phase, fructose-6P => ribose-5P (module M00007, complete in this genome)
(1) D-Fructose 6-phosphate + D-Glyceraldehyde 3-phosphate <=> D-Erythrose 4-phosphate + D-Xylulose 5-phosphate (R01067, EC 2.2.1.1). Catalysed by transketolase: tktA (XAC3372).
(2) D-Erythrose 4-phosphate + D-Fructose 6-phosphate <=> Sedoheptulose 7-phosphate + D-Glyceraldehyde 3-phosphate. Sedoheptulose 7-phosphate + D-Glyceraldehyde 3-phosphate <=> D-Erythrose 4-phosphate + D-Fructose 6-phosphate (R08575, EC 2.2.1.2). Catalysed by transaldolase: talB (XAC0902).
(3) Sedoheptulose 7-phosphate + D-Glyceraldehyde 3-phosphate <=> D-Ribose 5-phosphate + D-Xylulose 5-phosphate (R01641, EC 2.2.1.1). Catalysed by transketolase: tktA.
(4) D-Xylulose 5-phosphate <=> D-Ribulose 5-phosphate. D-Ribulose 5-phosphate <=> D-Xylulose 5-phosphate (R01529, EC 5.1.3.1). Catalysed by ribulose-phosphate 3-epimerase: rpe (XAC0472).
(5) D-Ribulose 5-phosphate <=> D-Ribose 5-phosphate. D-Ribose 5-phosphate <=> D-Ribulose 5-phosphate (R01056, EC 5.3.1.6). Catalysed by ribose 5-phosphate isomerase A: rpiA (XAC3411); ribose 5-phosphate isomerase B: XAC0170.

## Citrate cycle, first carbon oxidation, oxaloacetate => 2-oxoglutarate (module M00010, complete in this genome)
(1) Oxaloacetate + Acetyl-CoA => Citrate. Citrate + CoA <=> Acetyl-CoA + H2O + Oxaloacetate (R00351, EC 2.3.3.1, 2.3.3.5). Catalysed by citrate synthase: gltA (XAC3388); 2-methylcitrate synthase: prpC (XAC1138).
(2) Citrate => Isocitrate. Citrate <=> cis-Aconitate + H2O (R01325, EC 4.2.1.3). Catalysed by aconitate hydratase: rpfA (XAC1882); aconitate hydratase 2 / 2-methylisocitrate dehydratase: acnB (XAC1885). Then: Isocitrate <=> cis-Aconitate + H2O (R01900, EC 4.2.1.3). Catalysed by aconitate hydratase: rpfA; aconitate hydratase 2 / 2-methylisocitrate dehydratase: acnB. Alternatively: Citrate <=> Isocitrate (R01324, EC 4.2.1.3). Catalysed by aconitate hydratase: rpfA; aconitate hydratase 2 / 2-methylisocitrate dehydratase: acnB.
(3) Isocitrate => 2-Oxoglutarate. Isocitrate + NADP+ <=> Oxalosuccinate + NADPH + H+ (R01899, EC 1.1.1.42). Catalysed by isocitrate dehydrogenase: icd (XAC3835). Then: Oxalosuccinate <=> 2-Oxoglutarate + CO2 (R00268, EC 1.1.1.42). Catalysed by isocitrate dehydrogenase: icd. Alternatively: Isocitrate + NADP+ <=> 2-Oxoglutarate + CO2 + NADPH + H+ (R00267, EC 1.1.1.42). Catalysed by isocitrate dehydrogenase: icd. Alternatively: Isocitrate + NAD+ <=> 2-Oxoglutarate + CO2 + NADH + H+ (R00709, EC 1.1.1.41). Catalysed by isocitrate dehydrogenase (NAD+): icd (XAC1046).

## Phenylalanine biosynthesis, chorismate => phenylpyruvate => phenylalanine (module M00024, complete in this genome)
(1) Chorismate <=> Prephenate (R01715, EC 5.4.99.5). Catalysed by chorismate mutase: pheA (XAC3647); chorismate mutase / prephenate dehydratase: pheA (XAC1649).
(2) Prephenate => Phenylpyruvate. Prephenate <=> Phenylpyruvate + H2O + CO2 (R01373, EC 4.2.1.51, 4.2.1.91). Catalysed by cyclohexadienyl dehydratase: pheC (XAC0598); chorismate mutase / prephenate dehydratase: pheA.
(3) Phenylpyruvate => L-Phenylalanine. L-Phenylalanine + 2-Oxoglutarate <=> Phenylpyruvate + L-Glutamate (R00694, EC 2.6.1.57, 2.6.1.9). Catalysed by histidinol-phosphate aminotransferase: hisC; aromatic-amino-acid transaminase: tyrB (XAC0125).

## Tyrosine biosynthesis, chorismate => HPP => tyrosine (module M00025, complete in this genome)
(1) Chorismate => Prephenate. Reaction R01715 (pheA), as in step 1 of module M00024.
(2) Prephenate => 3-(4-Hydroxyphenyl)pyruvate. Prephenate + NAD+ <=> 3-(4-Hydroxyphenyl)pyruvate + CO2 + NADH + H+ (R01728, EC 1.3.1.12). Catalysed by prephenate dehydrogenase: tyrA (XAC1525).
(3) 3-(4-Hydroxyphenyl)pyruvate => L-Tyrosine. L-Tyrosine + 2-Oxoglutarate <=> 3-(4-Hydroxyphenyl)pyruvate + L-Glutamate (R00734, EC 2.6.1.57, 2.6.1.9). Catalysed by histidinol-phosphate aminotransferase: hisC; aromatic-amino-acid transaminase: tyrB.

## Proline biosynthesis, glutamate => proline (module M00015, complete in this genome)
(1) L-Glutamate => L-Glutamyl 5-phosphate. ATP + L-Glutamate <=> ADP + L-Glutamyl 5-phosphate (R00239, EC 2.7.2.11). Catalysed by glutamate 5-kinase: proB (XAC2343).
(2) L-Glutamyl 5-phosphate => L-Glutamate 5-semialdehyde. L-Glutamate 5-semialdehyde + Orthophosphate + NADP+ <=> L-Glutamyl 5-phosphate + NADPH + H+ (R03313, EC 1.2.1.41). Catalysed by glutamate-5-semialdehyde dehydrogenase: proA (XAC2342).
(3) L-Glutamate 5-semialdehyde => (S)-1-Pyrroline-5-carboxylate. L-Glutamate 5-semialdehyde <=> (S)-1-Pyrroline-5-carboxylate + H2O (R03314). Non-enzymatic.
(4) (S)-1-Pyrroline-5-carboxylate => L-Proline. L-Proline + NADP+ <=> (S)-1-Pyrroline-5-carboxylate + NADPH + H+ (R01251, EC 1.5.1.2). Catalysed by pyrroline-5-carboxylate reductase: proC (XAC2926).

## Cysteine biosynthesis, homocysteine + serine => cysteine (module M00338, complete in this genome)
(1) L-Serine + L-Homocysteine => L-Cystathionine. L-Serine + L-Homocysteine <=> L-Cystathionine + H2O (R01290, EC 4.2.1.22). Catalysed by cystathionine beta-synthase: cysB (XAC3603).
(2) L-Cystathionine => L-Cysteine. L-Cystathionine + H2O <=> L-Cysteine + Ammonia + 2-Oxobutanoate (R01001, EC 4.4.1.1). Catalysed by cystathionine gamma-lyase: metB (XAC3602).

## Methionine biosynthesis, aspartate => homoserine => methionine (module M00017, partly present)
(1) L-Aspartate => 4-Phospho-L-aspartate. Reaction R00480 (metL, lysA), as in step 1 of module M00016.
(2) 4-Phospho-L-aspartate => L-Aspartate 4-semialdehyde. Reaction R02291 (asd), as in step 2 of module M00016.
(3) L-Aspartate 4-semialdehyde => L-Homoserine. Reaction R01773 (XAC3038, metL), as in step 3 of module M00018. Alternatively: Reaction R01775 (XAC3038, metL), as in step 3 of module M00018.
(4) L-Homoserine => O-Succinyl-L-homoserine. Succinyl-CoA + L-Homoserine <=> CoA + O-Succinyl-L-homoserine (R01777, EC 2.3.1.46). Catalysed by homoserine O-acetyltransferase/O-succinyltransferase: met (XAC2332), metA (XAC3040).
(5) O-Succinyl-L-homoserine => L-Cystathionine. O-Succinyl-L-homoserine + L-Cysteine <=> L-Cystathionine + Succinate (R03260, EC 2.5.1.48). Catalysed by cystathionine gamma-synthase: metB (XAC3039).
(6) From the product of step 3: L-Homoserine => O-Phospho-L-homoserine. Reaction R01771 (thrB), as in step 4 of module M00018.
(7) O-Phospho-L-homoserine => L-Cystathionine. Reaction R13363. No gene is listed for this step.
(8) L-Cystathionine => L-Homocysteine. Reaction R01286. No gene is listed for this step.
(9) L-Homocysteine => L-Methionine. 5-Methyltetrahydrofolate + L-Homocysteine <=> Tetrahydrofolate + L-Methionine (R00946, EC 2.1.1.13). Catalysed by 5-methyltetrahydrofolate--homocysteine methyltransferase: metH (XAC1559), metH (XAC1560). Alternatively: 5-Methyltetrahydropteroyltri-L-glutamate + L-Homocysteine <=> Tetrahydropteroyltri-L-glutamate + L-Methionine (R04405, EC 2.1.1.14). Catalysed by 5-methyltetrahydropteroyltriglutamate--homocysteine methyltransferase: metE (XAC0336).

## Isoleucine biosynthesis, pyruvate => 2-oxobutanoate (module M00535, partly present)
(1) Pyruvate => (R)-2-Methylmalate. Reaction R07399. No gene is listed for this step.
(2) (R)-2-Methylmalate => 2-Methylmaleate. (R)-2-Methylmalate <=> 2-Methylmaleate + H2O (R03896, EC 4.2.1.35). Catalysed by 3-isopropylmalate/(R)-2-methylmalate dehydratase large subunit: leuC (XAC3458); 3-isopropylmalate/(R)-2-methylmalate dehydratase small subunit: leuD (XAC3457).
(3) 2-Methylmaleate => D-erythro-3-Methylmalate. 2-Methylmaleate + H2O <=> D-erythro-3-Methylmalate (R03898, EC 4.2.1.35). Catalysed by 3-isopropylmalate/(R)-2-methylmalate dehydratase large subunit: leuC; 3-isopropylmalate/(R)-2-methylmalate dehydratase small subunit: leuD.
(4) D-erythro-3-Methylmalate => 2-Oxobutanoate. 2-Oxobutanoate + CO2 + NADH + H+ <=> D-erythro-3-Methylmalate + NAD+ (R00994, EC 1.1.1.85). Catalysed by 3-isopropylmalate dehydrogenase: leuB (XAC3456).

## Serine biosynthesis, glycerate-3P => serine (module M00020, partly present)
(1) 3-Phospho-D-glycerate <=> 3-Phosphonooxypyruvate. 3-Phospho-D-glycerate + NAD+ <=> 3-Phosphonooxypyruvate + NADH + H+ (R01513, EC 1.1.1.95). Catalysed by D-3-phosphoglycerate dehydrogenase / 2-oxoglutarate reductase: serA (XAC0022), serA (XAC1844).
(2) 3-Phosphonooxypyruvate <=> O-Phospho-L-serine. O-Phospho-L-serine + 2-Oxoglutarate <=> 3-Phosphonooxypyruvate + L-Glutamate (R04173, EC 2.6.1.52). Catalysed by phosphoserine aminotransferase: serC (XAC1648).
(3) O-Phospho-L-serine => L-Serine. Reaction R00582. No gene is listed for this step.

## Further reactions
L-Threonine => 2-Oxobutanoate. L-Threonine <=> 2-Oxobutanoate + Ammonia (R00996, EC 4.3.1.19). Catalysed by threonine dehydratase: ilvA (XAC0379), tdcB (XAC3454).
L-Methionine => S-Adenosyl-L-methionine. Orthophosphate + Diphosphate + S-Adenosyl-L-methionine <=> ATP + L-Methionine + H2O (R00177, EC 2.5.1.6). Catalysed by S-adenosylmethionine synthetase: metK (XAC0813).
N-Acetylornithine => L-Ornithine. N-Acetylornithine + H2O <=> Acetate + L-Ornithine (R00669, EC 3.5.1.16). Catalysed by acetylornithine deacetylase: argE.
L-Arginine => L-Ornithine + Urea. L-Arginine + H2O <=> L-Ornithine + Urea (R00551, EC 3.5.3.1). Catalysed by arginase: argI (XAC4009).
D-Fructose 6-phosphate <=> D-Fructose 1,6-bisphosphate. ATP + D-Fructose 6-phosphate <=> ADP + D-Fructose 1,6-bisphosphate (R00756, EC 2.7.1.11). Catalysed by ATP-dependent phosphofructokinase / diphosphate-dependent phosphofructokinase: pfkA (XAC3438).
D-Fructose 1,6-bisphosphate <=> D-Glyceraldehyde 3-phosphate. D-Fructose 1,6-bisphosphate <=> Glycerone phosphate + D-Glyceraldehyde 3-phosphate (R01068, EC 4.1.2.13). Catalysed by fructose-bisphosphate aldolase, class I: XAC3344.
Prephenate => L-Arogenate. Oxaloacetate + L-Arogenate <=> L-Aspartate + Prephenate (R01731, EC 2.6.1.57). Catalysed by aromatic-amino-acid transaminase: tyrB.
L-Arogenate => L-Phenylalanine. L-Arogenate <=> L-Phenylalanine + H2O + CO2 (R00691, EC 4.2.1.51, 4.2.1.91). Catalysed by cyclohexadienyl dehydratase: pheC; chorismate mutase / prephenate dehydratase: pheA.
O-Acetyl-L-serine + Hydrogen sulfide => L-Cysteine. O-Acetyl-L-serine + Hydrogen sulfide <=> L-Cysteine + Acetate (R00897, EC 2.5.1.47). Catalysed by cysteine synthase: cysK (XAC3341), cysM (XAC3628).
D-Ribose 5-phosphate => 5-Phospho-alpha-D-ribose 1-diphosphate. ATP + D-Ribose 5-phosphate <=> AMP + 5-Phospho-alpha-D-ribose 1-diphosphate (R01049, EC 2.7.6.1). Catalysed by ribose-phosphate pyrophosphokinase: prsA (XAC0950).
3-Methyl-2-oxobutanoic acid => alpha-Isopropylmalate. alpha-Isopropylmalate + CoA <=> Acetyl-CoA + 3-Methyl-2-oxobutanoic acid + H2O (R01213, EC 2.3.3.13). Catalysed by 2-isopropylmalate synthase: leuA (XAC3455).
alpha-Isopropylmalate => (2R,3S)-3-Isopropylmalate. (2R,3S)-3-Isopropylmalate <=> alpha-Isopropylmalate (R10170, EC 4.2.1.33). Catalysed by 3-isopropylmalate/(R)-2-methylmalate dehydratase large subunit: leuC; 3-isopropylmalate/(R)-2-methylmalate dehydratase small subunit: leuD.
(2R,3S)-3-Isopropylmalate => 4-Methyl-2-oxopentanoate. (2R,3S)-3-Isopropylmalate + NAD+ <=> 4-Methyl-2-oxopentanoate + CO2 + NADH + H+ (R10052, EC 1.1.1.85). Catalysed by 3-isopropylmalate dehydrogenase: leuB.
L-Aspartate => L-Asparagine. ATP + L-Aspartate + L-Glutamine + H2O <=> AMP + Diphosphate + L-Asparagine + L-Glutamate (R00578, EC 6.3.5.4). Catalysed by asparagine synthase (glutamine-hydrolysing): asnB (XAC0051), asn (XAC0059), asnB (XAC1433), XAC1475.
L-Glutamate => L-Glutamine. ATP + L-Glutamate + Ammonia <=> ADP + Orthophosphate + L-Glutamine (R00253, EC 6.3.1.2). Catalysed by glutamine synthetase: glnA (XAC0204), glnA (XAC2478), glnA (XAC2480).
L-Glutamine => L-Glutamate. 2 L-Glutamate + NADP+ <=> L-Glutamine + 2-Oxoglutarate + NADPH + H+ (R00114, EC 1.4.1.13). Catalysed by glutamate synthase (NADPH) large chain: gltB (XAC0033); glutamate synthase (NADPH) small chain: gltD (XAC0032).
L-Threonine <=> Glycine. L-Threonine <=> Glycine + Acetaldehyde (R00751, EC 4.1.2.48). Catalysed by threonine aldolase: XAC0477.
Glycine <=> L-Serine. 5,10-Methylenetetrahydrofolate + Glycine + H2O <=> Tetrahydrofolate + L-Serine (R00945, EC 2.1.2.1). Catalysed by glycine hydroxymethyltransferase: glyA (XAC0743).
L-Serine => Pyruvate. L-Serine <=> Pyruvate + Ammonia (R00220, EC 4.3.1.17, 4.3.1.19). Catalysed by L-serine dehydratase: sdaA (XAC3036); threonine dehydratase: ilvA, tdcB.
2-Oxoglutarate <=> L-Glutamate. L-Alanine + 2-Oxoglutarate <=> Pyruvate + L-Glutamate (R00258, EC 2.6.1.2). Catalysed by alanine-synthesizing transaminase: aspC (XAC3494).
(S)-1-Pyrroline-5-carboxylate => L-Proline. L-Proline + NAD+ <=> (S)-1-Pyrroline-5-carboxylate + NADH + H+ (R01248, EC 1.5.1.2). Catalysed by pyrroline-5-carboxylate reductase: proC.
O-Phospho-L-serine => L-Cysteine. O-Phospho-L-serine + Hydrogen sulfide <=> L-Cysteine + Orthophosphate (R07274, EC 2.5.1.47). Catalysed by cysteine synthase: cysK, cysM.
L-Phenylalanine => L-Tyrosine. Tetrahydrobiopterin + L-Phenylalanine + Oxygen <=> Dihydrobiopterin + L-Tyrosine + H2O (R01795, EC 1.14.16.1). Catalysed by phenylalanine-4-hydroxylase: pah (XAC0174).
L-Histidinol => L-Histidine. L-Histidinol + 2 NAD+ + H2O <=> L-Histidine + 2 NADH + 2 H+ (R01158, EC 1.1.1.23). Catalysed by histidinol dehydrogenase: hisD.
L-Leucine <=> 4-Methyl-2-oxopentanoate. L-Leucine + 2-Oxoglutarate <=> 4-Methyl-2-oxopentanoate + L-Glutamate (R01090, EC 2.6.1.42). Catalysed by branched-chain amino acid aminotransferase: ilvE.

## Modules complete in this genome
Valine/isoleucine biosynthesis, pyruvate => valine / 2-oxobutanoate => isoleucine (M00019)
Shikimate pathway, phosphoenolpyruvate + erythrose-4P => chorismate (M00022)
Tryptophan biosynthesis, chorismate => tryptophan (M00023)
Phenylalanine biosynthesis, chorismate => phenylpyruvate => phenylalanine (M00024)
Tyrosine biosynthesis, chorismate => HPP => tyrosine (M00025)
Histidine biosynthesis, PRPP => histidine (M00026)
Ornithine biosynthesis, glutamate => ornithine (M00028)
Cysteine biosynthesis, homocysteine + serine => cysteine (M00338)
Citrate cycle, first carbon oxidation, oxaloacetate => 2-oxoglutarate (M00010)
Glycolysis, core module involving three-carbon compounds (M00002)
PRPP biosynthesis, ribose-5P => PRPP (M00005)
Pentose phosphate pathway, non-oxidative phase, fructose-6P => ribose-5P (M00007)
Proline biosynthesis, glutamate => proline (M00015)
Lysine biosynthesis, succinyl-DAP pathway, aspartate => lysine (M00016)
Threonine biosynthesis, aspartate => homoserine => threonine (M00018)
Isoleucine biosynthesis, threonine => 2-oxobutanoate => isoleucine (M00570)
Leucine biosynthesis, 2-oxoisovalerate => 2-oxoisocaproate (M00432)
Arginine biosynthesis, glutamate => acetylcitrulline => arginine (M00845)
